One subsystem of model_updatedBiggDatabase (BioSystemsUM/bit-analysis), a genome-scale metabolic model of an organism or community that the file does not name: 665 reactions and 73 genes (part 3 of 4).
The model file names no subsystems; reactions are grouped by the subsystem or pathway that their identifiers have in BiGG, VMH, KEGG or MetaCyc, so a group may be only a fragment of its pathway.

- LPS1 3 19 ST e Periplasmic lipopolysaccharide group O:1 3 19 with a short O antigen polysaccharide [extracellular space] => LPS1_3_19_ST_e_Periplasmic lipopolysaccharide group O:1 3 19 with a short O antigen polysaccharide_C260H447N2O166P4 [outside]. LPS1 3 19 ST e⇌, no gene assigned.
- atp c ATP C10H12N5O13P3 [cytosol] + h2o c H2O H2O [cytosol] + ile L p L-Isoleucine [periplasm] => pi c Phosphate [cytosol] + adp c ADP C10H12N5O10P2 [cytosol] + h c H+ [cytosol] + ile L c L-Isoleucine [cytosol]. atp c+h2o c+ile L p→adp c+h c+ile L c+pi c, no gene assigned.
- 23ccmp e 2',3'-Cyclic CMP [extracellular space] => 23ccmp_e_2',3'-Cyclic CMP_C9H11N3O7P [outside]. 23ccmp_e⇌, no gene assigned.
- gbbtn c Gamma-butyrobetaine [cytosol] + crn p L-Carnitine [periplasm] => gbbtn p Gamma-butyrobetaine [periplasm] + crn c L-Carnitine [cytosol]. gbbtn c+crn p→crn c+gbbtn p, encoded by NP_215432.
- LPS59 L e Periplasmic lipopolysaccharide group O:59 with a long O antigen polysaccharide [extracellular space] => LPS59__L_e_Periplasmic lipopolysaccharide group O:59 with a long O antigen polysaccharide_C870H1542N52O571P4 [outside]. LPS59 L e⇌, no gene assigned.
- 2aeppn e 2 Aminoethyl phosphonate [extracellular space] + atp c ATP C10H12N5O13P3 [cytosol] + h2o c H2O H2O [cytosol] => pi c Phosphate [cytosol] + adp c ADP C10H12N5O10P2 [cytosol] + h c H+ [cytosol] + 2aeppn c 2 Aminoethyl phosphonate [cytosol]. atp c+h2o c+2aeppn e→adp c+h c+pi c+2aeppn c, no gene assigned.
- dimp e DIMP C10H12N4O7P [extracellular space] => dimp_e_DIMP C10H12N4O7P_C10H11N4O7P [outside]. dimp_e⇌, no gene assigned.
- pac e Phenylacetic acid [extracellular space] => pac_e_Phenylacetic acid_C8H7O2 [outside]. pac_e⇌, no gene assigned.
- btd_RR_c_ R R 2 3 Butanediol C4H10O2 [cytosol] <=> btd_RR_e_ R R 2 3 Butanediol C4H10O2 [extracellular space]. btd RR c⇌btd RR e, no gene assigned.
- pa161 c 1,2-dihexadec-9-enoyl-sn-glycerol 3-phosphate [cytosol] + atp c ATP C10H12N5O13P3 [cytosol] + h2o c H2O H2O [cytosol] => pi c Phosphate [cytosol] + adp c ADP C10H12N5O10P2 [cytosol] + h c H+ [cytosol] + pa161 p 1,2-dihexadec-9-enoyl-sn-glycerol 3-phosphate [periplasm]. atp c+h2o c+pa161 c→adp c+h c+pi c+pa161 p, encoded by NP_215789.
- orn L e L Ornithine C5H13N2O2 [extracellular space] => orn__L_e_L Ornithine C5H13N2O2_C5H13N2O2 [outside]. orn L e⇌, no gene assigned. Closed in the default model.
- LPS45 L e Periplasmic lipopolysaccharide group O:45 with a long O antigen polysaccharide [extracellular space] => LPS45__L_e_Periplasmic lipopolysaccharide group O:45 with a long O antigen polysaccharide_C1120H1942N27O821P4 [outside]. LPS45 L e⇌, no gene assigned.
- feroxG p Ferrioxamine-G [periplasm] <=> feroxG c Ferrioxamine-G [cytosol]. feroxG p⇌feroxG c, no gene assigned.
- LPS66 ST e Extracellular lipopolysaccharide group O:66 with a short O antigen polysaccharide [extracellular space] => LPS66_ST_e_Extracellular lipopolysaccharide group O:66 with a short O antigen polysaccharide_C340H597N12O221P4 [outside]. LPS66 ST e⇌, no gene assigned.
- LPS41 L e Periplasmic lipopolysaccharide group O:41 with a very long O antigen polysaccharide [extracellular space] => LPS41__L_e_Periplasmic lipopolysaccharide group O:41 with a very long O antigen polysaccharide_C870H1542N52O571P4 [outside]. LPS41 L e⇌, no gene assigned.
- 4hoxpac e 4 Hydroxyphenylacetic acid C8H8O3 [extracellular space] => 4hoxpac_e_4 Hydroxyphenylacetic acid C8H8O3_C8H8O3 [outside]. 4hoxpac_e⇌, no gene assigned.
- cd2 c Cadmium [cytosol] + atp c ATP C10H12N5O13P3 [cytosol] + h2o c H2O H2O [cytosol] => pi c Phosphate [cytosol] + adp c ADP C10H12N5O10P2 [cytosol] + cd2 p Cadmium [periplasm] + h c H+ [cytosol]. atp c+cd2 c+h2o c→adp c+h c+pi c+cd2 p (EC 3.6.3.3, 3.6.3.46), encoded by NP_217787 or NP_215484 or NP_214617 or NP_214606.
- maltpt p Maltopentaose [periplasm] + atp c ATP C10H12N5O13P3 [cytosol] + h2o c H2O H2O [cytosol] => pi c Phosphate [cytosol] + adp c ADP C10H12N5O10P2 [cytosol] + h c H+ [cytosol] + maltpt c Maltopentaose [cytosol]. atp c+h2o c+maltpt p→adp c+h c+maltpt c+pi c, no gene assigned.
- taur e Taurine C2H7NO3S [extracellular space] => taur_e_Taurine C2H7NO3S_C2H7NO3S [outside]. taur_e⇌, no gene assigned.
- actn R e R Acetoin C4H8O2 [extracellular space] => actn__R_e_ R Acetoin C4H8O2_C4H8O2 [outside]. actn R e⇌, no gene assigned.
- 2aeppn e 2 Aminoethyl phosphonate [extracellular space] => 2aeppn_e_2 Aminoethyl phosphonate_C2H7NO3P [outside]. 2aeppn_e⇌, no gene assigned.
- LPS3 10 VL e Extracellular lipopolysaccharide group O:3 10 with a very long O antigen polysaccharide [extracellular space] => LPS3_10_VL_e_Extracellular lipopolysaccharide group O:3 10 with a very long O antigen polysaccharide_C2170H3592N2O1596P4 [outside]. LPS3 10 VL e⇌, no gene assigned.
- acmana e N-Acetyl-D-mannosamine [extracellular space] + pep c Phosphoenolpyruvate [cytosol] => acmanap c N-Acetyl-D-mannosamine 6-phosphate [cytosol] + pyr c Pyruvate [cytosol]. pep c+acmana e→acmanap c+pyr c, no gene assigned.
- tmao e Trimethylamine N-oxide [extracellular space] => tmao_e_Trimethylamine N-oxide_C3H9NO [outside]. tmao_e⇌, no gene assigned.
- LPS28ab VL e Extracellular lipopolysaccharide group O:28ab with a very long O antigen polysaccharide [extracellular space] => LPS28ab_VL_e_Extracellular lipopolysaccharide group O:28ab with a very long O antigen polysaccharide_C5070H8492N702O3896P204 [outside]. LPS28ab VL e⇌, no gene assigned.
- rnam e N Ribosylnicotinamide C11H15N2O5 [extracellular space] => rnam p N Ribosylnicotinamide C11H15N2O5 [periplasm]. rnam e→rnam p, no gene assigned.
- LPS8 L e Extracellular lipopolysaccharide group O:8 with a long O antigen polysaccharide [extracellular space] => LPS8__L_e_Extracellular lipopolysaccharide group O:8 with a long O antigen polysaccharide_C970H1692N2O671P4 [outside]. LPS8 L e⇌, no gene assigned.
- pg181 c Phosphatidylglycerol (dioctadec-11-enoyl, n-C18:1) [cytosol] + atp c ATP C10H12N5O13P3 [cytosol] + h2o c H2O H2O [cytosol] => pi c Phosphate [cytosol] + adp c ADP C10H12N5O10P2 [cytosol] + h c H+ [cytosol] + pg181 p Phosphatidylglycerol (dioctadec-11-enoyl, n-C18:1) [periplasm]. atp c+h2o c+pg181 c→adp c+h c+pi c+pg181 p, encoded by NP_215789.
- his L p L-Histidine [periplasm] + atp c ATP C10H12N5O13P3 [cytosol] + h2o c H2O H2O [cytosol] => pi c Phosphate [cytosol] + adp c ADP C10H12N5O10P2 [cytosol] + h c H+ [cytosol] + his L c L-Histidine [cytosol]. atp c+h2o c+his L p→adp c+h c+his L c+pi c (EC 3.6.3.21), no gene assigned.
- pe140 c Phosphatidylethanolamine (ditetradecanoyl, n-C14:0) [cytosol] + atp c ATP C10H12N5O13P3 [cytosol] + h2o c H2O H2O [cytosol] => pi c Phosphate [cytosol] + adp c ADP C10H12N5O10P2 [cytosol] + h c H+ [cytosol] + pe140 p Phosphatidylethanolamine (ditetradecanoyl, n-C14:0) [periplasm]. atp c+h2o c+pe140 c→adp c+h c+pi c+pe140 p, encoded by NP_215789.
- glu L e L-Glutamate [extracellular space] + atp c ATP C10H12N5O13P3 [cytosol] + h2o c H2O H2O [cytosol] => pi c Phosphate [cytosol] + adp c ADP C10H12N5O10P2 [cytosol] + h c H+ [cytosol] + glu L c L-Glutamate [cytosol]. atp c+h2o c+glu L e→adp c+glu L c+h c+pi c (EC 3.6.3.21), no gene assigned.
- eca4colipamin_p_Enterobacterial-common-antigen-x4-minimal core-oligosaccharide-lipid-A [periplasm] => eca4colipamin_e_Enterobacterial-common-antigen-x4-minimal core-oligosaccharide-lipid-A [extracellular space]. eca4colipamin p→eca4colipamin e, no gene assigned.
- acgam1p e N-Acetyl-D-glucosamine 1-phosphate [extracellular space] => acgam1p_e_N-Acetyl-D-glucosamine 1-phosphate_C8H14NO9P [outside]. acgam1p_e⇌, no gene assigned.
- malt e Maltose C12H22O11 [extracellular space] => malt_e_Maltose C12H22O11_C12H22O11 [outside]. malt_e⇌, no gene assigned.
- gal bD e Beta D-Galactose [extracellular space] => gal_bD_e_Beta D-Galactose_C6H12O6 [outside]. gal bD e⇌, no gene assigned.
- ttdcea e Tetradecenoate (n-C14:1) [extracellular space] => ttdcea_e_Tetradecenoate (n-C14:1)_C14H25O2 [outside]. ttdcea_e⇌, no gene assigned.
- maltttr p Maltotetraose [periplasm] + atp c ATP C10H12N5O13P3 [cytosol] + h2o c H2O H2O [cytosol] => maltttr c Maltotetraose [cytosol] + pi c Phosphate [cytosol] + adp c ADP C10H12N5O10P2 [cytosol] + h c H+ [cytosol]. atp c+h2o c+maltttr p→adp c+h c+maltttr c+pi c, no gene assigned.
- colipap p Core oligosaccharide lipid A diphosphate [periplasm] + atp c ATP C10H12N5O13P3 [cytosol] + h2o c H2O H2O [cytosol] => pi c Phosphate [cytosol] + adp c ADP C10H12N5O10P2 [cytosol] + h c H+ [cytosol] + colipap e Core oligosaccharide lipid A diphosphate [extracellular space]. atp c+h2o c+colipap p→adp c+h c+pi c+colipap e, no gene assigned.
- colipap e Core oligosaccharide lipid A diphosphate [extracellular space] => colipap_e_Core oligosaccharide lipid A diphosphate_C176H303N2O103P5 [outside]. colipap_e⇌, no gene assigned.
- LPS8 ST e Extracellular lipopolysaccharide group O:8 with a short O antigen polysaccharide [extracellular space] => LPS8_ST_e_Extracellular lipopolysaccharide group O:8 with a short O antigen polysaccharide_C330H572N2O211P4 [outside]. LPS8 ST e⇌, no gene assigned.
- LPS53 VL e Extracellular lipopolysaccharide group O:53 with a short O antigen polysaccharide [extracellular space] => LPS53_VL_e_Extracellular lipopolysaccharide group O:53 with a short O antigen polysaccharide_C2970H5292N202O1996P4 [outside]. LPS53 VL e⇌, no gene assigned.
- atp c ATP C10H12N5O13P3 [cytosol] + h2o c H2O H2O [cytosol] + spmd p Spermidine [periplasm] => pi c Phosphate [cytosol] + adp c ADP C10H12N5O10P2 [cytosol] + h c H+ [cytosol] + spmd c Spermidine [cytosol]. atp c+h2o c+spmd p→adp c+h c+pi c+spmd c (EC 3.6.3.31), no gene assigned.
- g1p e D-Glucose 1-phosphate [extracellular space] => g1p_e_D-Glucose 1-phosphate_C6H11O9P [outside]. g1p_e⇌, no gene assigned.
- o2s e Superoxide anion [extracellular space] => o2s_e_Superoxide anion_O2 [outside]. o2s_e⇌, no gene assigned.
- ddca e Dodecanoate (n-C12:0) [extracellular space] => ddca_e_Dodecanoate (n-C12:0)_C12H23O2 [outside]. ddca_e⇌, no gene assigned.
- LPS63 L e Periplasmic lipopolysaccharide group O:63 with a long O antigen polysaccharide [extracellular space] => LPS63__L_e_Periplasmic lipopolysaccharide group O:63 with a long O antigen polysaccharide_C1070H1892N77O696P4 [outside]. LPS63 L e⇌, no gene assigned.
- glc D p D-Glucose [periplasm] + atp c ATP C10H12N5O13P3 [cytosol] + h2o c H2O H2O [cytosol] => pi c Phosphate [cytosol] + adp c ADP C10H12N5O10P2 [cytosol] + h c H+ [cytosol] + glc D c D-Glucose [cytosol]. atp c+h2o c+glc D p→adp c+glc D c+h c+pi c (EC 3.6.3.17), no gene assigned.
- tcb e Tricarballylate [extracellular space] => tcb p Tricarballylate [periplasm]. tcb e→tcb p, no gene assigned.
- LPS56 L p Periplasmic lipopolysaccharide group O:56 with a long O antigen polysaccharide [periplasm] => LPS56__L_p_Periplasmic lipopolysaccharide group O:56 with a long O antigen polysaccharide_C920H1667N77O521P4 [outside]. LPS56 L p⇌, no gene assigned.
- lipidA core e p 2 3 2'3' Tetrakis beta hydroxymyristoyl D glucosaminyl 1 6 beta D glucosamine 1 4' bisphosphate C68H126N2O23P2 [periplasm] => lipidA_core_e_p_2 3 2'3' Tetrakis beta hydroxymyristoyl D glucosaminyl 1 6 beta D glucosamine 1 4' bisphosphate C68H126N2O23P2_C68H126N2O23P2 [outside]. lipidA core e p⇌, no gene assigned.
- atp c ATP C10H12N5O13P3 [cytosol] + h2o c H2O H2O [cytosol] + mobd p Molybdate [periplasm] => pi c Phosphate [cytosol] + adp c ADP C10H12N5O10P2 [cytosol] + h c H+ [cytosol] + mobd c Molybdate [cytosol]. atp c+h2o c+mobd p→adp c+h c+mobd c+pi c (EC 3.6.3.29), encoded by NP_216916 and NP_216915 and NP_216914 and NP_217348.
- gcald e Glycolaldehyde [extracellular space] <=> gcald c Glycolaldehyde [cytosol]. gcald e⇌gcald c, no gene assigned.
- gua p Guanine [periplasm] <=> gua c Guanine [cytosol]. gua p⇌gua c, no gene assigned.
- dcmp e DCMP C9H12N3O7P [extracellular space] => dcmp_e_DCMP C9H12N3O7P_C9H12N3O7P [outside]. dcmp_e⇌, no gene assigned.
- ethso3 p Ethanesulfonate [periplasm] + atp c ATP C10H12N5O13P3 [cytosol] + h2o c H2O H2O [cytosol] => ethso3 c Ethanesulfonate [cytosol] + pi c Phosphate [cytosol] + adp c ADP C10H12N5O10P2 [cytosol] + h c H+ [cytosol]. atp c+h2o c+ethso3 p→adp c+ethso3 c+h c+pi c, no gene assigned.
- LPS60 ST e Periplasmic lipopolysaccharide group O:60 with a short O antigen polysaccharide [extracellular space] => LPS60_ST_e_Periplasmic lipopolysaccharide group O:60 with a short O antigen polysaccharide_C305H537N12O191P4 [outside]. LPS60 ST e⇌, no gene assigned.
- 4abz e 4-Aminobenzoate [extracellular space] => 4abz c 4-Aminobenzoate [cytosol]. 4abz c←4abz e, no gene assigned.
- 12dgr160 p 1,2-Diacyl-sn-glycerol (dihexadecanoyl, n-C16:0) [periplasm] => 12dgr160 c 1,2-Diacyl-sn-glycerol (dihexadecanoyl, n-C16:0) [cytosol]. 12dgr160 p→12dgr160 c, no gene assigned.
- colipa c Core oligosaccharide lipid A [cytosol] + atp c ATP C10H12N5O13P3 [cytosol] + h2o c H2O H2O [cytosol] => pi c Phosphate [cytosol] + adp c ADP C10H12N5O10P2 [cytosol] + h c H+ [cytosol] + colipa p Core oligosaccharide lipid A [periplasm]. atp c+colipa c+h2o c→adp c+h c+pi c+colipa p, encoded by NP_215789.
- colipa p Core oligosaccharide lipid A [periplasm] => colipa e Core oligosaccharide lipid A [extracellular space]. colipa p→colipa e, no gene assigned.
- colipa e Core oligosaccharide lipid A [extracellular space] => colipa_e_Core oligosaccharide lipid A_C176H303N2O100P4 [outside]. colipa_e⇌, no gene assigned.
- colipa p Core oligosaccharide lipid A [periplasm] + atp c ATP C10H12N5O13P3 [cytosol] + h2o c H2O H2O [cytosol] => pi c Phosphate [cytosol] + adp c ADP C10H12N5O10P2 [cytosol] + colipa e Core oligosaccharide lipid A [extracellular space] + h c H+ [cytosol]. atp c+h2o c+colipa p→adp c+h c+pi c+colipa e, no gene assigned.
- LPS60 L e Extracellular lipopolysaccharide group O:60 with a long O antigen polysaccharide [extracellular space] => LPS60__L_e_Extracellular lipopolysaccharide group O:60 with a long O antigen polysaccharide_C845H1517N52O571P4 [outside]. LPS60 L e⇌, no gene assigned.
- gtp e GTP C10H12N5O14P3 [extracellular space] => gtp_e_GTP C10H12N5O14P3_C10H12N5O14P3 [outside]. gtp_e⇌, no gene assigned.
- enlipa p Phosphoethanolamine KDO(2)-lipid (A) [periplasm] => enlipa e Phosphoethanolamine KDO(2)-lipid (A) [extracellular space]. enlipa p→enlipa e, no gene assigned.
- thymd e Thymidine C10H14N2O5 [extracellular space] => thymd_e_Thymidine C10H14N2O5_C10H14N2O5 [outside]. thymd_e⇌, no gene assigned.
- fe3dhbzs e Ferric 2,3-dihydroxybenzoylserine [extracellular space] => fe3dhbzs_e_Ferric 2,3-dihydroxybenzoylserine_C10H10NO6Fe [outside]. fe3dhbzs_e⇌, no gene assigned.
- LPS50 VL e Periplasmic lipopolysaccharide group O:50 with a very long O antigen polysaccharide [extracellular space] => LPS50_VL_e_Periplasmic lipopolysaccharide group O:50 with a very long O antigen polysaccharide_C3570H6392N202O2396P4 [outside]. LPS50 VL e⇌, no gene assigned.
- rib D e D-Ribose [extracellular space] + atp c ATP C10H12N5O13P3 [cytosol] + h2o c H2O H2O [cytosol] => pi c Phosphate [cytosol] + adp c ADP C10H12N5O10P2 [cytosol] + h c H+ [cytosol] + rib D c D-Ribose [cytosol]. atp c+h2o c+rib D e→adp c+h c+pi c+rib D c (EC 3.6.3.17), no gene assigned.
- 3amp e 3 AMP C10H12N5O7P [extracellular space] => 3amp_e_3 AMP C10H12N5O7P_C10H12N5O7P [outside]. 3amp_e⇌, no gene assigned.
- LPS16 VL e Extracellular lipopolysaccharide group O:16 with a very long O antigen polysaccharide [extracellular space] => LPS16_VL_e_Extracellular lipopolysaccharide group O:16 with a very long O antigen polysaccharide_C3570H6392N202O2396P4 [outside]. LPS16 VL e⇌, no gene assigned.
- 3hoxpac e 3 Hydroxyphenylacetic acid C8H8O3 [extracellular space] => 3hoxpac_e_3 Hydroxyphenylacetic acid C8H8O3_C8H8O3 [outside]. 3hoxpac_e⇌, no gene assigned.
- o2 e O2 O2 [extracellular space] <=> o2 c O2 O2 [cytosol]. o2 e⇌o2 c, no gene assigned.
- hdcea e Hexadecenoate (n-C16:1) [extracellular space] => hdcea_e_Hexadecenoate (n-C16:1)_C16H29O2 [outside]. hdcea_e⇌, no gene assigned.
- glyclt e Glycolate C2H3O3 [extracellular space] => glyclt_e_Glycolate C2H3O3_C2H3O3 [outside]. glyclt_e⇌, no gene assigned.
- imp e IMP C10H11N4O8P [extracellular space] => imp_e_IMP C10H11N4O8P_C10H11N4O8P [outside]. imp_e⇌, no gene assigned.
- lcts e Lactose C12H22O11 [extracellular space] => lcts_e_Lactose C12H22O11_C12H22O11 [outside]. lcts_e⇌, no gene assigned.
- ocdca e Octadecanoate (n-C18:0) [extracellular space] => ocdca_e_Octadecanoate (n-C18:0)_C18H35O2 [outside]. ocdca_e⇌, no gene assigned.
- pgp141 c Phosphatidylglycerophosphate (ditetradec-7-enoyl, n-C14:1) [cytosol] + atp c ATP C10H12N5O13P3 [cytosol] + h2o c H2O H2O [cytosol] => pi c Phosphate [cytosol] + adp c ADP C10H12N5O10P2 [cytosol] + h c H+ [cytosol] + pgp141 p Phosphatidylglycerophosphate (ditetradec-7-enoyl, n-C14:1) [periplasm]. atp c+h2o c+pgp141 c→adp c+h c+pi c+pgp141 p, encoded by NP_215789.
- asp L p L-Aspartate [periplasm] + atp c ATP C10H12N5O13P3 [cytosol] + h2o c H2O H2O [cytosol] => pi c Phosphate [cytosol] + adp c ADP C10H12N5O10P2 [cytosol] + h c H+ [cytosol] + asp L c L-Aspartate [cytosol]. atp c+h2o c+asp L p→adp c+asp L c+h c+pi c (EC 3.6.3.21), no gene assigned.
- asn L p L-Asparagine [periplasm] + atp c ATP C10H12N5O13P3 [cytosol] + h2o c H2O H2O [cytosol] => pi c Phosphate [cytosol] + adp c ADP C10H12N5O10P2 [cytosol] + h c H+ [cytosol] + asn L c L-Asparagine [cytosol]. atp c+h2o c+asn L p→adp c+asn L c+h c+pi c, no gene assigned.
- glyb e Glycine betaine [extracellular space] + atp c ATP C10H12N5O13P3 [cytosol] + h2o c H2O H2O [cytosol] => pi c Phosphate [cytosol] + adp c ADP C10H12N5O10P2 [cytosol] + h c H+ [cytosol] + glyb c Glycine betaine [cytosol]. atp c+h2o c+glyb e→adp c+glyb c+h c+pi c, no gene assigned.
- LPS11 VL e Extracellular lipopolysaccharide group O:11 with a very long O antigen polysaccharide [extracellular space] => LPS11_VL_e_Extracellular lipopolysaccharide group O:11 with a very long O antigen polysaccharide_C2770H4992N102O1996P4 [outside]. LPS11 VL e⇌, no gene assigned.
- atp c ATP C10H12N5O13P3 [cytosol] + h2o c H2O H2O [cytosol] + pi p Phosphate [periplasm] => 2 pi c Phosphate [cytosol] + adp c ADP C10H12N5O10P2 [cytosol] + h c H+ [cytosol]. atp c+h2o c+pi p→adp c+h c+2.0pi c (EC 3.6.3.27), encoded by NP_216203 and NP_215451 and NP_215335 and NP_215501 and YP_177768 and NP_215444 and NP_217618 and NP_215445 and NP_215448 and YP_177770 and YP_177771.
- LPS17 VL e Extracellular lipopolysaccharide group O:17 with a very long O antigen polysaccharide [extracellular space] => LPS17_VL_e_Extracellular lipopolysaccharide group O:17 with a very long O antigen polysaccharide_C2170H3592N2O1596P4 [outside]. LPS17 VL e⇌, no gene assigned.
- LPS13 VL e Extracellular lipopolysaccharide group O:13 with a very long O antigen polysaccharide [extracellular space] => LPS13_VL_e_Extracellular lipopolysaccharide group O:13 with a very long O antigen polysaccharide_C2970H5292N202O1996P4 [outside]. LPS13 VL e⇌, no gene assigned.
- ocdcea e Octadecenoate (n-C18:1) [extracellular space] => ocdcea_e_Octadecenoate (n-C18:1)_C18H33O2 [outside]. ocdcea_e⇌, no gene assigned. Closed in the default model.
- salchs2 p Salmochelin-S2 [periplasm] => salchs2 e Salmochelin-S2 [extracellular space]. salchs2 p→salchs2 e, no gene assigned.
- ch4s e Methanethiol CH4S [extracellular space] <=> ch4s c Methanethiol CH4S [cytosol]. ch4s e⇌ch4s c, no gene assigned.
- LPS42 VL e Periplasmic lipopolysaccharide group O:42 with a very long O antigen polysaccharide [extracellular space] => LPS42_VL_e_Periplasmic lipopolysaccharide group O:42 with a very long O antigen polysaccharide_C3570H6392N202O2396P4 [outside]. LPS42 VL e⇌, no gene assigned.
- LPS56 ST p Periplasmic lipopolysaccharide group O:56 with a short O antigen polysaccharide [periplasm] => LPS56_ST_p_Periplasmic lipopolysaccharide group O:56 with a short O antigen polysaccharide_C320H567N17O181P4 [outside]. LPS56 ST p⇌, no gene assigned.
- cu2 c Copper [cytosol] + atp c ATP C10H12N5O13P3 [cytosol] + h2o c H2O H2O [cytosol] => pi c Phosphate [cytosol] + adp c ADP C10H12N5O10P2 [cytosol] + h c H+ [cytosol] + cu2 p Copper [periplasm]. atp c+cu2 c+h2o c→adp c+h c+pi c+cu2 p (EC 3.6.3.4), encoded by NP_217787 or NP_215484 or NP_214617 or NP_214606.
- tton e Trithionate [extracellular space] => tton p Trithionate [periplasm]. tton e→tton p, no gene assigned.
- 3cmp e 3 CMP C9H12N3O8P [extracellular space] => 3cmp_e_3 CMP C9H12N3O8P_C9H12N3O8P [outside]. 3cmp_e⇌, no gene assigned.
- salchs2fe p Salmochelin-S2-Fe-III [periplasm] + atp c ATP C10H12N5O13P3 [cytosol] + h2o c H2O H2O [cytosol] => pi c Phosphate [cytosol] + adp c ADP C10H12N5O10P2 [cytosol] + h c H+ [cytosol] + salchs2fe c Salmochelin-S2-Fe-III [cytosol]. atp c+h2o c+salchs2fe p→adp c+h c+pi c+salchs2fe c, no gene assigned.
- cysi L e L Cystine C6H12N2O4S2 [extracellular space] => cysi__L_e_L Cystine C6H12N2O4S2_C6H12N2O4S2 [outside]. cysi L e⇌, no gene assigned.
- glyb p Glycine betaine [periplasm] + atp c ATP C10H12N5O13P3 [cytosol] + h2o c H2O H2O [cytosol] => pi c Phosphate [cytosol] + adp c ADP C10H12N5O10P2 [cytosol] + h c H+ [cytosol] + glyb c Glycine betaine [cytosol]. atp c+h2o c+glyb p→adp c+glyb c+h c+pi c, no gene assigned.
- 23dhbzs3 p 2-3-dihydroxybenzoylserine trimer [periplasm] => 23dhbzs3 e 2-3-dihydroxybenzoylserine trimer [extracellular space]. 23dhbzs3 p→23dhbzs3 e, no gene assigned.
- 23dhbzs3 e 2-3-dihydroxybenzoylserine trimer [extracellular space] => 23dhbzs3_e_2-3-dihydroxybenzoylserine trimer_C30H29N3O16 [outside]. 23dhbzs3_e⇌, no gene assigned.
- atp c ATP C10H12N5O13P3 [cytosol] + h2o c H2O H2O [cytosol] + pg140 c Phosphatidylglycerol (ditetradecanoyl, n-C14:0) [cytosol] => pi c Phosphate [cytosol] + adp c ADP C10H12N5O10P2 [cytosol] + h c H+ [cytosol] + pg140 p Phosphatidylglycerol (ditetradecanoyl, n-C14:0) [periplasm]. atp c+h2o c+pg140 c→adp c+h c+pi c+pg140 p, encoded by NP_215789.
- pydxn e Pyridoxine [extracellular space] <=> pydxn p Pyridoxine [periplasm]. pydxn e⇌pydxn p, no gene assigned.
- pydxn p Pyridoxine [periplasm] => pydxn c Pyridoxine [cytosol]. pydxn p→pydxn c, no gene assigned.
- LPS9 VL e Periplasmic lipopolysaccharide group O:9 with a very long O antigen polysaccharide [extracellular space] => LPS9_VL_e_Periplasmic lipopolysaccharide group O:9 with a very long O antigen polysaccharide_C2570H4392N2O1796P4 [outside]. LPS9 VL e⇌, no gene assigned.
- pgp161 c Phosphatidylglycerophosphate (dihexadec-9-enoyl, n-C16:1) [cytosol] + atp c ATP C10H12N5O13P3 [cytosol] + h2o c H2O H2O [cytosol] => pi c Phosphate [cytosol] + adp c ADP C10H12N5O10P2 [cytosol] + h c H+ [cytosol] + pgp161 p Phosphatidylglycerophosphate (dihexadec-9-enoyl, n-C16:1) [periplasm]. atp c+h2o c+pgp161 c→adp c+h c+pi c+pgp161 p, encoded by NP_215789.
- feroxE p Ferrioxamine-E [periplasm] <=> feroxE c Ferrioxamine-E [cytosol]. feroxE p⇌feroxE c, no gene assigned.
- metsox S L e L-Methionine Sulfoxide [extracellular space] => metsox_S__L_e_L-Methionine Sulfoxide_C5H11NO3S [outside]. metsox S L e⇌, no gene assigned.
- no e Nitric oxide [extracellular space] => no_e_Nitric oxide_NO [outside]. no_e⇌, no gene assigned.
- malt p Maltose C12H22O11 [periplasm] + atp c ATP C10H12N5O13P3 [cytosol] + h2o c H2O H2O [cytosol] => pi c Phosphate [cytosol] + adp c ADP C10H12N5O10P2 [cytosol] + h c H+ [cytosol] + malt c Maltose C12H22O11 [cytosol]. atp c+h2o c+malt p→adp c+h c+malt c+pi c (EC 3.6.3.19), no gene assigned.
- dca e Decanoate (n-C10:0) [extracellular space] => dca_e_Decanoate (n-C10:0)_C10H19O2 [outside]. dca_e⇌, no gene assigned.
- fusa e Fusidic acid [extracellular space] => fusa_e_Fusidic acid_C31H48O5 [outside]. fusa_e⇌, no gene assigned.
- lipa c KDO(2)-lipid (A) [cytosol] + atp c ATP C10H12N5O13P3 [cytosol] + h2o c H2O H2O [cytosol] => pi c Phosphate [cytosol] + adp c ADP C10H12N5O10P2 [cytosol] + h c H+ [cytosol] + lipa p KDO(2)-lipid (A) [periplasm]. atp c+h2o c+lipa c→adp c+h c+pi c+lipa p, encoded by NP_215789.
- lipa p KDO(2)-lipid (A) [periplasm] + atp c ATP C10H12N5O13P3 [cytosol] + h2o c H2O H2O [cytosol] => pi c Phosphate [cytosol] + lipa e KDO(2)-lipid (A) [extracellular space] + adp c ADP C10H12N5O10P2 [cytosol] + h c H+ [cytosol]. atp c+h2o c+lipa p→adp c+h c+pi c+lipa e, no gene assigned.
- lipa e KDO(2)-lipid (A) [extracellular space] => lipa_e_KDO(2)-lipid (A)_C110H196N2O39P2 [outside]. lipa_e⇌, no gene assigned.
- lipa p KDO(2)-lipid (A) [periplasm] => lipa e KDO(2)-lipid (A) [extracellular space]. lipa p→lipa e, no gene assigned.
- LPS9 ST e Periplasmic lipopolysaccharide group O:9 with a short O antigen polysaccharide [extracellular space] => LPS9_ST_e_Periplasmic lipopolysaccharide group O:9 with a short O antigen polysaccharide_C290H497N2O181P4 [outside]. LPS9 ST e⇌, no gene assigned.
- atp c ATP C10H12N5O13P3 [cytosol] + h2o c H2O H2O [cytosol] + leu L p L-Leucine [periplasm] => pi c Phosphate [cytosol] + adp c ADP C10H12N5O10P2 [cytosol] + h c H+ [cytosol] + leu L c L-Leucine [cytosol]. atp c+h2o c+leu L p→adp c+h c+leu L c+pi c, no gene assigned.
- LPS39 VL e Periplasmic lipopolysaccharide group O:39 with a very long O antigen polysaccharide [extracellular space] => LPS39_VL_e_Periplasmic lipopolysaccharide group O:39 with a very long O antigen polysaccharide_C2970H5292N202O1896P4 [outside]. LPS39 VL e⇌, no gene assigned.
- LPS35 VL e Extracellular lipopolysaccharide group O:35 with a very long O antigen polysaccharide [extracellular space] => LPS35_VL_e_Extracellular lipopolysaccharide group O:35 with a very long O antigen polysaccharide_C3370H6092N102O2196P4 [outside]. LPS35 VL e⇌, no gene assigned.
- 14glucan p 1,4-alpha-D-glucan [periplasm] + atp c ATP C10H12N5O13P3 [cytosol] + h2o c H2O H2O [cytosol] => pi c Phosphate [cytosol] + adp c ADP C10H12N5O10P2 [cytosol] + h c H+ [cytosol] + 14glucan c 1,4-alpha-D-glucan [cytosol]. atp c+h2o c+14glucan p→14glucan c+adp c+h c+pi c, no gene assigned.
- dtmp e DTMP C10H13N2O8P [extracellular space] => dtmp_e_DTMP C10H13N2O8P_C10H13N2O8P [outside]. dtmp_e⇌, no gene assigned.
- nh4 e Ammonium [extracellular space] <=> nh4 c Ammonium [cytosol]. nh4 e⇌nh4 c, encoded by NP_217436.
- nh4 p Ammonium [periplasm] <=> nh4 c Ammonium [cytosol]. nh4 p⇌nh4 c, encoded by NP_217436.
- pea c Phenylethyl alcohol [cytosol] <=> pea e Phenylethyl alcohol [extracellular space]. pea c⇌pea e, no gene assigned.
- pea e Phenylethyl alcohol [extracellular space] => pea_e_Phenylethyl alcohol_C8H10O [outside]. pea_e⇌, no gene assigned.
- LPS56 VL p Periplasmic lipopolysaccharide group O:56 with a very long O antigen polysaccharide [periplasm] => LPS56_VL_p_Periplasmic lipopolysaccharide group O:56 with a very long O antigen polysaccharide_C3170H5792N302O1796P4 [outside]. LPS56 VL p⇌, no gene assigned.
- mg2 p Magnesium [periplasm] + atp c ATP C10H12N5O13P3 [cytosol] + h2o c H2O H2O [cytosol] => mg2 c Magnesium [cytosol] + pi c Phosphate [cytosol] + adp c ADP C10H12N5O10P2 [cytosol] + h c H+ [cytosol]. atp c+h2o c+mg2 p→adp c+h c+mg2 c+pi c (EC 3.6.3.2), encoded by NP_216513.
- 12ppd R p (R)-Propane-1,2-diol [periplasm] <=> 12ppd R c (R)-Propane-1,2-diol [cytosol]. 12ppd R p⇌12ppd R c, no gene assigned.
- melib e Melibiose C12H22O11 [extracellular space] => melib_e_Melibiose C12H22O11_C12H22O11 [outside]. melib_e⇌, no gene assigned.
- salchs4fe p Salmochelin-S4-Fe-III [periplasm] + atp c ATP C10H12N5O13P3 [cytosol] + h2o c H2O H2O [cytosol] => pi c Phosphate [cytosol] + adp c ADP C10H12N5O10P2 [cytosol] + h c H+ [cytosol] + salchs4fe c Salmochelin-S4-Fe-III [cytosol]. atp c+h2o c+salchs4fe p→adp c+h c+pi c+salchs4fe c, no gene assigned.
- dms e Dimethyl sulfide [extracellular space] => dms_e_Dimethyl sulfide_C2H6S [outside]. dms_e⇌, no gene assigned.
- LPS7 L e Extracellular lipopolysaccharide group O:7 with a long O antigen polysaccharide [extracellular space] => LPS7__L_e_Extracellular lipopolysaccharide group O:7 with a long O antigen polysaccharide_C820H1467N27O596P4 [outside]. LPS7 L e⇌, no gene assigned.
- atp c ATP C10H12N5O13P3 [cytosol] + h2o c H2O H2O [cytosol] + chol e Choline C5H14NO [extracellular space] => pi c Phosphate [cytosol] + adp c ADP C10H12N5O10P2 [cytosol] + h c H+ [cytosol] + chol c Choline C5H14NO [cytosol]. atp c+h2o c+chol e→adp c+chol c+h c+pi c, no gene assigned.
- pg180 c Phosphatidylglycerol (dioctadecanoyl, n-C18:0) [cytosol] + atp c ATP C10H12N5O13P3 [cytosol] + h2o c H2O H2O [cytosol] => pi c Phosphate [cytosol] + adp c ADP C10H12N5O10P2 [cytosol] + h c H+ [cytosol] + pg180 p Phosphatidylglycerol (dioctadecanoyl, n-C18:0) [periplasm]. atp c+h2o c+pg180 c→adp c+h c+pi c+pg180 p, encoded by NP_215789.
- atp c ATP C10H12N5O13P3 [cytosol] + h2o c H2O H2O [cytosol] + pg160 c Phosphatidylglycerol (dihexadecanoyl, n-C16:0) [cytosol] => pi c Phosphate [cytosol] + adp c ADP C10H12N5O10P2 [cytosol] + h c H+ [cytosol] + pg160 p Phosphatidylglycerol (dihexadecanoyl, n-C16:0) [periplasm]. atp c+h2o c+pg160 c→adp c+h c+pi c+pg160 p, encoded by NP_215789.
- glyb e Glycine betaine [extracellular space] => glyb_e_Glycine betaine_C5H11NO2 [outside]. glyb_e⇌, no gene assigned.
- 2mbald c 2 methylbutyraldehyde C5H10O [cytosol] <=> 2mbald e 2 methylbutyraldehyde C5H10O [extracellular space]. 2mbald c⇌2mbald e, no gene assigned.
- 2mbald e 2 methylbutyraldehyde C5H10O [extracellular space] => 2mbald_e_2 methylbutyraldehyde C5H10O_C5H10O [outside]. 2mbald_e⇌, no gene assigned.
- atp c ATP C10H12N5O13P3 [cytosol] + h2o c H2O H2O [cytosol] + orn p Ornithine [periplasm] => pi c Phosphate [cytosol] + adp c ADP C10H12N5O10P2 [cytosol] + h c H+ [cytosol] + orn c Ornithine [cytosol]. atp c+h2o c+orn p→adp c+h c+orn c+pi c (EC 3.6.3.21), no gene assigned.
- 23cgmp e 2',3'-Cyclic GMP [extracellular space] => 23cgmp_e_2',3'-Cyclic GMP_C10H11N5O7P [outside]. 23cgmp_e⇌, no gene assigned.
- pe161 c Phosphatidylethanolamine (dihexadec-9enoyl, n-C16:1) [cytosol] + atp c ATP C10H12N5O13P3 [cytosol] + h2o c H2O H2O [cytosol] => pi c Phosphate [cytosol] + adp c ADP C10H12N5O10P2 [cytosol] + h c H+ [cytosol] + pe161 p Phosphatidylethanolamine (dihexadec-9enoyl, n-C16:1) [periplasm]. atp c+h2o c+pe161 c→adp c+h c+pi c+pe161 p, encoded by NP_215789.
- pe141 c Phosphatidylethanolamine (ditetradec-7-enoyl, n-C14:1) [cytosol] + atp c ATP C10H12N5O13P3 [cytosol] + h2o c H2O H2O [cytosol] => pi c Phosphate [cytosol] + pe141 p Phosphatidylethanolamine (ditetradec-7-enoyl, n-C14:1) [periplasm] + adp c ADP C10H12N5O10P2 [cytosol] + h c H+ [cytosol]. atp c+h2o c+pe141 c→adp c+h c+pi c+pe141 p, encoded by NP_215789.
- udcpo4 p Undecaprenyl diphosphate galactose-rhamnose-mannose-abequose [periplasm] => udcpo4 e Undecaprenyl diphosphate galactose-rhamnose-mannose-abequose [extracellular space]. udcpo4 p⇌udcpo4 e, no gene assigned. Closed in the default model.
- udcpo4 e Undecaprenyl diphosphate galactose-rhamnose-mannose-abequose [extracellular space] => udcpo4_e_Undecaprenyl diphosphate galactose-rhamnose-mannose-abequose_C79H132O24P2 [outside]. udcpo4_e⇌, no gene assigned.
- malt e Maltose C12H22O11 [extracellular space] + atp c ATP C10H12N5O13P3 [cytosol] + h2o c H2O H2O [cytosol] => pi c Phosphate [cytosol] + adp c ADP C10H12N5O10P2 [cytosol] + h c H+ [cytosol] + malt c Maltose C12H22O11 [cytosol]. atp c+h2o c+malt e→adp c+h c+malt c+pi c (EC 3.6.3.19), no gene assigned.
- galam e D Galactosamine C6H13NO5 [extracellular space] => galam_e_D Galactosamine C6H13NO5_C6H13NO5 [outside]. galam_e⇌, no gene assigned.
- LPS60 VL e Extracellular lipopolysaccharide group O:60 with a very long O antigen polysaccharide [extracellular space] => LPS60_VL_e_Extracellular lipopolysaccharide group O:60 with a very long O antigen polysaccharide_C2870H5192N202O1996P4 [outside]. LPS60 VL e⇌, no gene assigned.
- LPS62 VL e Periplasmic lipopolysaccharide group O:62 with a very long O antigen polysaccharide [extracellular space] => LPS62_VL_e_Periplasmic lipopolysaccharide group O:62 with a very long O antigen polysaccharide_C3570H6092N202O2396P4 [outside]. LPS62 VL e⇌, no gene assigned.
- LPS51 VL e Periplasmic lipopolysaccharide group O:51 with a very long O antigen polysaccharide [extracellular space] => LPS51_VL_e_Periplasmic lipopolysaccharide group O:51 with a very long O antigen polysaccharide_C3770H6692N302O2596P4 [outside]. LPS51 VL e⇌, no gene assigned.
- dump e DUMP C9H11N2O8P [extracellular space] => dump_e_DUMP C9H11N2O8P_C9H11N2O8P [outside]. dump_e⇌, no gene assigned.
- colipamin p Core-oligosaccharide-lipid-A min [periplasm] => colipamin e Core-oligosaccharide-lipid-A min [extracellular space]. colipamin p→colipamin e, no gene assigned.
- colipamin e Core-oligosaccharide-lipid-A min [extracellular space] => colipamin_e_Core-oligosaccharide-lipid-A min_C170H294N2O93P3 [outside]. colipamin_e⇌, no gene assigned.
- urea e Urea CH4N2O [extracellular space] => urea_e_Urea CH4N2O_CH4N2O [outside]. urea_e⇌, no gene assigned. Closed in the default model.
- peng e Penicillin G C16H18N2O4S [extracellular space] => peng_e_Penicillin G C16H18N2O4S_C16H18N2O4S [outside]. peng_e⇌, no gene assigned.
- taur p Taurine C2H7NO3S [periplasm] + atp c ATP C10H12N5O13P3 [cytosol] + h2o c H2O H2O [cytosol] => pi c Phosphate [cytosol] + adp c ADP C10H12N5O10P2 [cytosol] + h c H+ [cytosol] + taur c Taurine C2H7NO3S [cytosol]. atp c+h2o c+taur p→adp c+h c+pi c+taur c (EC 3.6.3.36), no gene assigned.
- atp c ATP C10H12N5O13P3 [cytosol] + h2o c H2O H2O [cytosol] + cysi L p L Cystine C6H12N2O4S2 [periplasm] => pi c Phosphate [cytosol] + adp c ADP C10H12N5O10P2 [cytosol] + h c H+ [cytosol] + cysi L c L Cystine C6H12N2O4S2 [cytosol]. atp c+h2o c+cysi L p→adp c+h c+pi c+cysi L c (EC 3.6.3.21), no gene assigned.
- fe3 p Iron (Fe3+) [periplasm] + atp c ATP C10H12N5O13P3 [cytosol] + h2o c H2O H2O [cytosol] => pi c Phosphate [cytosol] + adp c ADP C10H12N5O10P2 [cytosol] + h c H+ [cytosol] + fe3 c Iron (Fe3+) [cytosol]. atp c+h2o c+fe3 p→adp c+fe3 c+h c+pi c (EC 3.6.3.30), no gene assigned.
- fe3 e Iron (Fe3+) [extracellular space] + atp c ATP C10H12N5O13P3 [cytosol] + h2o c H2O H2O [cytosol] => pi c Phosphate [cytosol] + adp c ADP C10H12N5O10P2 [cytosol] + h c H+ [cytosol] + fe3 c Iron (Fe3+) [cytosol]. atp c+h2o c+fe3 e→adp c+fe3 c+h c+pi c (EC 3.6.3.30), no gene assigned.
- ala L p L-Alanine [periplasm] + atp c ATP C10H12N5O13P3 [cytosol] + h2o c H2O H2O [cytosol] => pi c Phosphate [cytosol] + adp c ADP C10H12N5O10P2 [cytosol] + h c H+ [cytosol] + ala L c L-Alanine [cytosol]. atp c+h2o c+ala L p→adp c+ala L c+h c+pi c, no gene assigned.
- LPS57 VL e Extracellular lipopolysaccharide group O:57 with a very long O antigen polysaccharide [extracellular space] => LPS57_VL_e_Extracellular lipopolysaccharide group O:57 with a very long O antigen polysaccharide_C3570H6392N202O2396P4 [outside]. LPS57 VL e⇌, no gene assigned.
- LPS59 VL e Extracellular lipopolysaccharide group O:59 with a very long O antigen polysaccharide [extracellular space] => LPS59_VL_e_Extracellular lipopolysaccharide group O:59 with a very long O antigen polysaccharide_C2970H5292N202O1996P4 [outside]. LPS59 VL e⇌, no gene assigned.
- LPS28ac L e Periplasmic lipopolysaccharide group O:28ac with a long O antigen polysaccharide [extracellular space] => LPS28ac__L_e_Periplasmic lipopolysaccharide group O:28ac with a long O antigen polysaccharide_C1020H1817N52O671P4 [outside]. LPS28ac L e⇌, no gene assigned.
- tcynt e Thiocyanate [extracellular space] => tcynt e Thiocyanate CNS [outside]. tcynt_e⇌, no gene assigned.
- ttdca e Tetradecanoate (n-C14:0) [extracellular space] => ttdca_e_Tetradecanoate (n-C14:0)_C14H27O2 [outside]. ttdca_e⇌, no gene assigned.
- octa e Octanoate (n-C8:0) [extracellular space] => octa_e_Octanoate (n-C8:0)_C8H15O2 [outside]. octa_e⇌, no gene assigned.
- LPS40 VL e Extracellular lipopolysaccharide group O:40 with a very long O antigen polysaccharide [extracellular space] => LPS40_VL_e_Extracellular lipopolysaccharide group O:40 with a very long O antigen polysaccharide_C3770H6692N302O2596P4 [outside]. LPS40 VL e⇌, no gene assigned.
- butso3 p Butanesulfonate [periplasm] + atp c ATP C10H12N5O13P3 [cytosol] + h2o c H2O H2O [cytosol] => pi c Phosphate [cytosol] + adp c ADP C10H12N5O10P2 [cytosol] + h c H+ [cytosol] + butso3 c Butanesulfonate [cytosol]. atp c+h2o c+butso3 p→adp c+butso3 c+h c+pi c, no gene assigned.

Subsystem: Transport